Phospholipid Biosynthesis CL(10:0/16:1(9Z)/10:0/16:1(9Z)) (SMP0563440)

Organism: Bacteroides plebeius
Category: Metabolite Pathway / Metabolic
Propagated by homology from SMP0001767

Description
Phospholipids are membrane components in E. coli. The major phospholipids of E. coli are phosphatidylethanolamine, phosphatidylglycerol, and cardiolipin. All phospholipids contain sn-glycerol-3-phosphate esterified with fatty acids at the sn-1 and sn-2 positions. The reaction starts from a glycerone phosphate (dihydroxyacetone phosphate) produced in glycolysis. The glycerone phosphate is transformed into an sn-glycerol 3-phosphate (glycerol 3 phosphate) by NADPH-driven glycerol-3-phosphate dehydrogenase. sn-Glycerol 3-phosphate is transformed to a 1-acyl-sn-glycerol 3-phosphate (lysophosphatidic acid). This can be achieved by an sn-glycerol-3-phosphate acyltransferase that interacts either with a long-chain acyl-CoA or with an acyl-[acp]. The 1-acyl-sn-glycerol 3-phosphate is transformed into a 1,2-diacyl-sn-glycerol 3-phosphate (phosphatidic acid) through a 1-acylglycerol-3-phosphate O-acyltransferase. This compound is then converted into a CPD-diacylglycerol through a CTP phosphatidate cytididyltransferase. CPD-diacylglycerol can be transformed either into an L-1-phosphatidylserine or an L-1-phosphatidylglycerol-phosphate through a phosphatidylserine synthase or a phosphatidylglycerophosphate synthase, respectively. The L-1-phosphatidylserine transforms into L-1-phosphatidylethanolamine through a phosphatidylserine decarboxylase. On the other hand, L-1-phosphatidylglycerol-phosphate gets transformed into an L-1-phosphatidyl-glycerol through a phosphatidylglycerophosphatase. These 2 products combine to produce a cardiolipin and an ethanolamine. The L-1 phosphatidyl-glycerol can also interact with cardiolipin synthase resulting in a glycerol and a cardiolipin.